One subsystem of Path2Models BMID000000142096, a genome-scale metabolic model of Corynebacterium pseudotuberculosis 42/02-A: 2 reactions and 1 gene.
The model assigns no subsystems; reactions are grouped by the KEGG pathway of their KEGG reaction, so a group may be only a fragment of its pathway. Arrows are two-way because the pipeline did not curate directions.

1. 1-hydroxymethylnaphthalene:NAD+ oxidoreductase, EC 1.1.1.1
   H(+) + NADH(2-) + 1-naphthaldehyde <=> (1-naphthyl)methanol + NAD(+)  (intracellular)
   Genes: Cp4202_1884
   KEGG R06917

2. (2-naphthyl)methanol:NAD+ oxidoreductase, EC 1.1.1.1, 1.1.1.90
   H(+) + NADH(2-) + 2-naphthaldehyde <=> (2-naphthyl)methanol + NAD(+)  (intracellular)
   Genes: Cp4202_1884
   KEGG R06927

Subsystem: Naphthalene degradation